Pentose and glucuronate interconversions in Escherichia coli 99 0839
Subsystem of AGORA2 Escherichia coli 99 0839, a genome-scale metabolic model of Escherichia coli 99 0839, version 2.01. It holds 27 reactions and 43 genes.

1. arabinose-5-phosphate isomerase (A5PISO), EC 5.3.1.13
   D-ribulose 5-phosphate(2-) <-> D-Arabinose 5-phosphate  (cytosol)
   Genes: BC42_RS06185 or BC42_RS07600
   MetaNetX MNXR300

2. L-Arabitol:NAD+ 1-oxidoreductase (ABTLOR)
   L-arabinitol + NAD+ <-> L-arabinose + H+ + NADH  (cytosol)
   Genes: WP_001186359.1

3. L-arabinitol:NADP oxidoreductase (ABTOXy), EC 1.1.1.21
   L-arabinitol + NADP+ <-> L-arabinose + H+ + NADPH  (cytosol)
   Genes: WP_001186359.1
   MetaNetX MNXR757

4. L-arabinose isomerase (ARAI), EC 5.3.1.4
   L-arabinose <-> L-Ribulose  (cytosol)
   Genes: (BC42_RS22665 or WP_000151715.1) or (BC42_RS11435 or WP_001170658.1 or BC42_RS11515 or BC42_RS14140)
   MetaNetX MNXR5440

5. altronate hydrolase (ALTRH), EC 4.2.1.7
   D-Altronate -> 2-Dehydro-3-deoxy-D-gluconate + H2O  (cytosol)
   Genes: WP_001199352.1 or BC42_RS06665
   MetaNetX MNXR686

6. 2-dehydro-3-deoxygluconokinase (DDGLK), EC 2.7.1.178, 2.7.1.45
   2-Dehydro-3-deoxy-D-gluconate + ATP -> 2-Dehydro-3-deoxy-D-gluconate 6-phosphate + ADP + H+  (cytosol)
   Genes: BC42_RS16010

7. 2-deoxy-D-gluconate 3-dehydrogenase (DGC3D2)
   2-Dehydro-3-deoxy-D-gluconate + NAD+ <-> 2,5-Diketo-3-deoxy-D-gluconate + H+ + NADH  (cytosol)
   Genes: BC42_RS07605 or WP_000603526.1

8. 2-deoxy-D-gluconate 3-dehydrogenase (DOGDH)
   2-Deoxy-D-gluconate + NAD+ <-> 3-Dehydro-2-deoxy-D-gluconate + H+ + NADH  (cytosol)
   Genes: WP_000603526.1 or BC42_RS07605

9. D ribose aldose ketose isomerase (DRIBI)
   D-ribose <-> D-ribulose  (cytosol)
   Genes: BC42_RS15515
   MetaNetX MNXR71594

10. L-Galactono-1,4-lactone:oxygen 3-oxidoreductase (GLACOR)
   L-Galactono-1,4-lactone + O2 <-> L-ascorbate + Hydrogen peroxide + H+  (cytosol)
   Genes: WP_000853959.1

11. D-Galactono-1,4-lactone hydroxyacylhydrolase (GLHAH)
   gamma-D-Galactonolactone + H2O <-> D-Galactonate + H+  (cytosol)
   Genes: WP_000635546.1

12. ATP:D-galacturonate 1-phosphotransferase (GLRNTPT)
   ATP + D-Galacturonate <-> ADP + D-Galacturonate 1-phosphate  (cytosol)
   Genes: WP_001295424.1

13. glucuronate isomerase (D-glucuronate) (GUI1), EC 5.3.1.12
   D-glucuronate <-> D-Fructuronate  (cytosol)
   Genes: WP_000187445.1 or BC42_RS06660
   MetaNetX MNXR2849

14. Mannonate oxidoreductase (MANAO), EC 1.1.1.57
   D-Mannonate + NAD+ <-> D-Fructuronate + H+ + NADH  (cytosol)
   Genes: (BC42_RS14450 or BC42_RS00515) or WP_000208194.1
   MetaNetX MNXR3421

15. glucuronate isomerase (D-galacturonate) (GUI2), EC 5.3.1.12
   D-Galacturonate <-> D-Tagaturonate  (cytosol)
   Genes: BC42_RS06660 or WP_000187445.1
   MetaNetX MNXR84894

16. tagaturonate reductase (TAGURr), EC 1.1.1.58
   D-Altronate + NAD+ <-> H+ + NADH + D-Tagaturonate  (cytosol)
   Genes: BC42_RS14565 or WP_000854633.1
   MetaNetX MNXR4977

17. 3-keto-L-gulonate 6-phosphate decarboxylase (KG6PDC), EC 4.1.1.85
   3-keto-L-gulonate-6-phosphate + H+ -> CO2 + L-Xylulose 5-phosphate  (cytosol)
   Genes: BC42_RS01000
   MetaNetX MNXR3177

18. L-ribulose-5-phosphate 3-epimerase (RB5PE), EC 5.1.3.22, 5.-.-.-
   L-Ribulose 5-phosphate <-> L-Xylulose 5-phosphate  (cytosol)
   Genes: 1005432.3.4074_38.peg
   MetaNetX MNXR5347

19. lacaldehyde reductase (R-propane-1,2-diol forming) (LCARR), EC 1.1.1.77
   H+ + (R)-lactaldehyde + NADH <-> (R)-propane-1,2-diol + NAD+  (cytosol)
   Genes: WP_000013588.1 or BC42_RS07815
   MetaNetX MNXR30684

20. Lacaldehyde reductase (R-propane-1,2-diol forming), NADPH (LCARRy), EC 1.1.1.21
   H+ + (R)-lactaldehyde + NADPH <-> (R)-propane-1,2-diol + NADP+  (cytosol)
   Genes: WP_001186359.1
   MetaNetX MNXR15079

21. D-mannonate hydrolyase (MNNH), EC 4.2.1.8
   D-Mannonate -> 2-Dehydro-3-deoxy-D-gluconate + H2O  (cytosol)
   Genes: BC42_RS00520 or WP_000438581.1
   MetaNetX MNXR3617

22. ATP:D-ribulose-5-phosphate 1-phosphotransferase (PRKIN), EC 2.7.1.19
   ATP + D-ribulose 5-phosphate(2-) <-> ADP + H+ + D-Ribulose 1,5-bisphosphate  (cytosol)
   Genes: WP_001274677.1 or BC42_RS00165
   MetaNetX MNXR8268

23. L-ribulose-phosphate 4-epimerase (RBP4E), EC 5.1.3.4
   L-Ribulose 5-phosphate <-> D-xylulose 5-phosphate(2-)  (cytosol)
   Genes: BC42_RS22670 or WP_000888654.1
   MetaNetX MNXR4588

24. Rhamnulokinase (RMK2), EC 2.7.1.5
   ATP + L-xylulose <-> ADP + H+ + L-Xylulose 1-phosphate  (cytosol)
   Genes: BC42_RS02575 or WP_000144081.1
   MetaNetX MNXR73818

25. UDP-glucose 4,6-hydro-lyase (UDP-4-dehydro-6-deoxy-D-glucose-forming) (UDPG46HL)
   UDPglucose <-> H2O + UDP-4-dehydro-6-deoxy-D-glucose  (cytosol)
   Genes: BC42_RS00520 or WP_000438581.1

26. UDPglucoseNAD+ oxidoreductase (UDPGDr), EC 1.1.1.22
   H2O + 2 NAD+ + UDPglucose <-> 3 H+ + 2 NADH + UDP-D-glucuronate  (cytosol)
   Genes: BC42_RS11530 or WP_000704871.1
   MetaNetX MNXR70030

27. xylose isomerase (XYLI1), EC 5.3.1.5
   aldehydo-D-xylose <-> D-xylulose  (cytosol)
   Genes: (WP_001149589.1 or BC42_RS04310) or (BC42_RS02140 or WP_000789986.1)
   MetaNetX MNXR93714